One subsystem of SRR9222265.asm1 (Gibbons-Lab/2021_microbiome_course_data), a genome-scale metabolic model of an organism or community that the file does not name: 138 reactions and 89 genes.
The model file names no subsystems; reactions are grouped by the subsystem or pathway that their identifiers have in BiGG, VMH, KEGG or MetaCyc, so a group may be only a fragment of its pathway.

1. 2 Phosphoglycolate transport inout via proton symport
   2-Phosphoglycolate [extracellular space] + H+ [extracellular space] ⇌ 2-Phosphoglycolate [cytosol] + H+ [cytosol]

2. 3  AMP transport inout via proton symport
   3 AMP [extracellular space] + H+ [extracellular space] → 3 AMP [cytosol] + H+ [cytosol]

3. 3  CMP transport in via proton symport
   3 CMP [extracellular space] + H+ [extracellular space] → 3 CMP [cytosol] + H+ [cytosol]

4. 3 methylbutanoic acid transport H symport
   3 methylbutanoic acid [cytosol] + H+ [cytosol] ⇌ 3 methylbutanoic acid [extracellular space] + H+ [extracellular space]

5. 3  UMP transport in via proton symport
   3 UMP [extracellular space] + H+ [extracellular space] → 3 UMP [cytosol] + H+ [cytosol]

6. Trans-4-Hydroxy-L-proline transport (transport mechanism unknown - evidence from biolog data)
   Trans 4 Hydroxy L proline [extracellular space] ⇌ Trans 4 Hydroxy L proline [cytosol]

7. 5-Dehydro-D-gluconate transport (transport mechanism unknown - evidence from biolog data)
   5-Dehydro-D-gluconate [extracellular space] ⇌ 5-Dehydro-D-gluconate [cytosol]

8. 5 Methylthio D ribose transport inout via proton symport
   5-Methylthio-D-ribose [extracellular space] + H+ [extracellular space] → 5-Methylthio-D-ribose [cytosol] + H+ [cytosol]

9. Adenosine transport in via proton symport
   Adenosine [extracellular space] + H+ [extracellular space] → Adenosine [cytosol] + H+ [cytosol]
   Genes: k141_99_30

10. L-alanine transport via ABC system
   L-Alanine [extracellular space] + ATP [cytosol] + H2O [cytosol] → ADP [cytosol] + L-Alanine [cytosol] + H+ [cytosol] + Phosphate [cytosol]
   Genes: k141_141_48 or k141_262_120 or k141_274_40 or k141_274_43

11. L-arabinose transport via proton symport
   L-Arabinose [extracellular space] + H+ [extracellular space] → L-Arabinose [cytosol] + H+ [cytosol]
   Genes: k141_1_513 or k141_88_77

12. L asparagine reversible transport via proton symport
   L-Asparagine [extracellular space] + H+ [extracellular space] → L-Asparagine [cytosol] + H+ [cytosol]
   Genes: k141_262_133

13. L-aspartate transport via ABC system, EC 3.6.3.21
   L-Aspartate [extracellular space] + ATP [cytosol] + H2O [cytosol] → ADP [cytosol] + L-Aspartate [cytosol] + H+ [cytosol] + Phosphate [cytosol]
   Genes: k141_141_48 or k141_1_44 or k141_262_120 or k141_274_40

14. L aspartate reversible transport via proton symport
   L-Aspartate [extracellular space] + H+ [extracellular space] → L-Aspartate [cytosol] + H+ [cytosol]
   Genes: k141_262_133

15. Biotin ABC transporter
   ATP [cytosol] + Biotin [extracellular space] + H2O [cytosol] → ADP [cytosol] + Biotin [cytosol] + H+ [cytosol] + Phosphate [cytosol]
   Genes: k141_193_3

16. Calcium efflux  via ABC system, EC 3.6.3.8
   ATP [cytosol] + Calcium [cytosol] + H2O [cytosol] → ADP [cytosol] + Calcium [extracellular space] + H+ [cytosol] + Phosphate [cytosol]
   Genes: k141_274_200

17. Cytochrome c peroxidase
   2 Ferrocytochrome c C42H53FeN8O6S2 [cytosol] + Hydrogen peroxide [periplasm] → 2 Ferricytochrome c C42H52FeN8O6S2 [cytosol] + 2 H2O [periplasm]
   Genes: k141_1_297

18. Cadmium transport out via ABC system, EC 3.6.3.3, 3.6.3.46
   ATP [cytosol] + Cadmium [cytosol] + H2O [cytosol] → ADP [cytosol] + Cadmium [extracellular space] + H+ [cytosol] + Phosphate [cytosol]
   Genes: k141_1_451 or k141_263_28

19. Cellobiose transport via ATP transporter
   ATP [cytosol] + Cellobiose [extracellular space] + H2O [cytosol] → ADP [cytosol] + Cellobiose [cytosol] + H+ [cytosol] + Phosphate [cytosol]
   Genes: k141_274_40

20. Choline sulfate transport in via ABC system
   ATP [cytosol] + Choline sulfate [extracellular space] + H2O [cytosol] → ADP [cytosol] + Choline sulfate [cytosol] + H+ [cytosol] + Phosphate [cytosol]
   Genes: k141_88_113 or (k141_79_11 and k141_88_113)

21. L-carnitine transport via ABC system
   ATP [cytosol] + L-Carnitine [extracellular space] + H2O [cytosol] → ADP [cytosol] + L-Carnitine [cytosol] + H+ [cytosol] + Phosphate [cytosol]
   Genes: k141_88_113 or (k141_262_7 and k141_79_11) or (k141_79_11 and k141_88_113)

22. L-cysteine transport via ABC system, EC 3.6.3.21
   ATP [cytosol] + L-Cysteine [extracellular space] + H2O [cytosol] → ADP [cytosol] + L-Cysteine [cytosol] + H+ [cytosol] + Phosphate [cytosol]
   Genes: k141_141_48 or k141_1_44 or k141_262_120 or k141_274_40

23. Cytidine transport in via proton symport
   Cytidine [extracellular space] + H+ [extracellular space] → Cytidine [cytosol] + H+ [cytosol]
   Genes: k141_99_30

24. Major Facilitator(MFS) TCDB:2.A.1.14.6
   Chloride [extracellular space] ⇌ Chloride [cytosol]
   Genes: k141_79_47

25. D-alanine transport via proton symport
   D-Alanine [extracellular space] + H+ [extracellular space] → D-Alanine [cytosol] + H+ [cytosol]
   Genes: k141_145_27

26. Dodecanoate transport via proton symport
   Dodecanoate (n-C12:0) [periplasm] + H+ [periplasm] → Dodecanoate (n-C12:0) [cytosol] + H+ [cytosol]

27. Dextrin transport in via proton symport
   Dextrin [extracellular space] + H+ [extracellular space] → Dextrin [cytosol] + H+ [cytosol]

28. 5-Deoxy-D-ribose transport by diffusion
   5'-deoxyribose [cytosol] → 5'-deoxyribose [extracellular space]

29. D-serine transport via proton symport
   H+ [extracellular space] + D-Serine [extracellular space] → H+ [cytosol] + D-Serine [cytosol]
   Genes: k141_145_27

30. 1-deoxy-d-xyluose transport
   1-deoxy-D-xylulose [extracellular space] ⇌ 1-deoxy-D-xylulose [periplasm]

31. Iron (II) transport via ABC system
   ATP [cytosol] + Fe2+ [extracellular space] + H2O [cytosol] → ADP [cytosol] + Fe2+ [cytosol] + H+ [cytosol] + Phosphate [cytosol]
   Genes: k141_193_41 or k141_1_343

32. Iron (III) transport via ABC system, EC 3.6.3.30
   ATP [cytosol] + Iron (Fe3+) [extracellular space] + H2O [cytosol] → ADP [cytosol] + Iron (Fe3+) [cytosol] + H+ [cytosol] + Phosphate [cytosol]
   Genes: k141_101_28 or k141_193_26 or k141_1_343 or k141_98_310 or k141_98_311 or (k141_1_343 and k141_98_311)

33. Iron  III  dicitrate transport via ABC system
   ATP [cytosol] + 2 Citrate [extracellular space] + Iron (Fe3+) [extracellular space] + H2O [cytosol] → ADP [cytosol] + 2 Citrate [cytosol] + Iron (Fe3+) [cytosol] + H+ [cytosol] + Phosphate [cytosol]
   Genes: k141_101_90 or k141_193_23 or k141_193_26 or (k141_101_90 and k141_1_344) or (k141_110_83 and k141_1_344) or (k141_193_26 and k141_1_344)

34. D-fructose transport in via proton symport (periplasm)
   D-Fructose [periplasm] + H+ [periplasm] → D-Fructose [cytosol] + H+ [cytosol]
   Genes: k141_1_513

35. L-Fucose transport (transport mechanism unknown - evidence from biolog data)
   L-Fucose [extracellular space] ⇌ L-Fucose [cytosol]

36. D galactose transport in via proton symport
   D-Galactose [extracellular space] + H+ [extracellular space] → D-Galactose [cytosol] + H+ [cytosol]
   Genes: k141_1_513 or k141_88_121

37. D gluconate transport via proton symport
   D Gluconate [extracellular space] + H+ [extracellular space] → D Gluconate [cytosol] + H+ [cytosol]
   Genes: k141_283_144

38. D-gluconate transport via proton symport, reversible
   D-Gluconate [extracellular space] + H+ [extracellular space] → D-Gluconate [cytosol] + H+ [cytosol]
   Genes: k141_283_144

39. L-glutamine transport via ABC system, EC 3.6.3.21
   ATP [cytosol] + L-Glutamine [extracellular space] + H2O [cytosol] → ADP [cytosol] + L-Glutamine [cytosol] + H+ [cytosol] + Phosphate [cytosol]
   Genes: k141_101_17 or k141_141_48 or k141_145_14 or k141_1_44 or k141_262_120 or k141_274_40

40. Glucan transport via ATP transporter
   ATP [cytosol] + Beta-1,3/1,4-glucan (Barley, n=6, Glc beta1->3,4 Glc) [extracellular space] + H2O [cytosol] → ADP [cytosol] + Beta-1,3/1,4-glucan (Barley, n=6, Glc beta1->3,4 Glc) [cytosol] + H+ [cytosol] + Phosphate [cytosol]

41. Glucan transport via ATP transporter
   ATP [cytosol] + Beta-1,3/1,4-glucan (Barley, n=4, Glc beta1->3,4 Glc) [extracellular space] + H2O [cytosol] → ADP [cytosol] + Beta-1,3/1,4-glucan (Barley, n=4, Glc beta1->3,4 Glc) [cytosol] + H+ [cytosol] + Phosphate [cytosol]

42. L-glutamate transport via ABC system, EC 3.6.3.21
   ATP [cytosol] + L-Glutamate [extracellular space] + H2O [cytosol] → ADP [cytosol] + L-Glutamate [cytosol] + H+ [cytosol] + Phosphate [cytosol]
   Genes: k141_101_17 or k141_141_48 or k141_1_44 or k141_262_120 or k141_274_40

43. Glycine betaine transport via ABC system
   ATP [cytosol] + Glycine betaine [extracellular space] + H2O [cytosol] → ADP [cytosol] + Glycine betaine [cytosol] + H+ [cytosol] + Phosphate [cytosol]
   Genes: k141_88_113 or k141_98_139 or (k141_262_7 and k141_79_11) or (k141_79_11 and k141_88_113) or (k141_88_113 and k141_88_114) or (k141_282_12 and k141_88_113 and k141_88_114) or (k141_88_113 and k141_88_114 and k141_88_115)

44. Glycine transport via ABC system
   ATP [cytosol] + Glycine [periplasm] + H2O [cytosol] → ADP [cytosol] + Glycine [cytosol] + H+ [cytosol] + Phosphate [cytosol]
   Genes: k141_1_44 or k141_274_43

45. Glutathione transport
   ATP [cytosol] + Reduced glutathione [extracellular space] + H2O [cytosol] → ADP [cytosol] + Reduced glutathione [cytosol] + H+ [cytosol] + Phosphate [cytosol]
   Genes: k141_1_44

46. H2s transport (diffusion)
   Hydrogen sulfide [cytosol] ⇌ Hydrogen sulfide [extracellular space]
   Genes: none (spontaneous)

47. Bicarbonate transport via ABC
   ATP [cytosol] + H2O [cytosol] + Bicarbonate [extracellular space] → ADP [cytosol] + H+ [cytosol] + Bicarbonate [cytosol] + Phosphate [cytosol]
   Genes: k141_141_34 and k141_282_11

48. L-histidine transport via ABC system, EC 3.6.3.21
   ATP [cytosol] + H2O [cytosol] + L-Histidine [extracellular space] → ADP [cytosol] + H+ [cytosol] + L-Histidine [cytosol] + Phosphate [cytosol]
   Genes: k141_101_90 or k141_141_48 or k141_262_120 or k141_274_40

49. Hydroxymethl pyrimidine phosphate ABC transport
   4-Amino-5-hydroxymethyl-2-methylpyrimidine [extracellular space] + ATP [cytosol] + H2O [cytosol] → 4-Amino-5-hydroxymethyl-2-methylpyrimidine [cytosol] + ADP [cytosol] + H+ [cytosol] + Phosphate [cytosol]
   Genes: k141_221_23

50. Na+/succinate symporter
   Sodium [extracellular space] + Succinate [extracellular space] → Sodium [cytosol] + Succinate [cytosol]
   Genes: k141_241_89

51. L-isoleucine transport via ABC system
   ATP [cytosol] + H2O [cytosol] + L-Isoleucine [extracellular space] → ADP [cytosol] + H+ [cytosol] + L-Isoleucine [cytosol] + Phosphate [cytosol]
   Genes: k141_141_48 or k141_262_120 or k141_274_40 or k141_274_43

52. Inositol transport in via ABC transport
   ATP [cytosol] + H2O [cytosol] + Myo-Inositol [extracellular space] → ADP [cytosol] + H+ [cytosol] + Myo-Inositol [cytosol] + Phosphate [cytosol]
   Genes: k141_101_17

53. Inositol transport in via proton symport
   H+ [extracellular space] + Myo-Inositol [extracellular space] → H+ [cytosol] + Myo-Inositol [cytosol]
   Genes: k141_108_7

54. Cysteate transport via ABC system
   L-Cysteate [extracellular space] + ATP [cytosol] + H2O [cytosol] → L-Cysteate [cytosol] + ADP [cytosol] + H+ [cytosol] + Phosphate [cytosol]
   Genes: k141_283_74

55. L-leucine transport via ABC system
   ATP [cytosol] + H2O [cytosol] + L-Leucine [extracellular space] → ADP [cytosol] + H+ [cytosol] + L-Leucine [cytosol] + Phosphate [cytosol]
   Genes: k141_141_48 or k141_262_120 or k141_274_40 or k141_274_43

56. L leucine reversible transport via proton symport
   H+ [extracellular space] + L-Leucine [extracellular space] → H+ [cytosol] + L-Leucine [cytosol]
   Genes: k141_1_266

57. Lipoate transport via proton symport
   H+ [extracellular space] + Lipoate [extracellular space] → H+ [cytosol] + Lipoate [cytosol]
   Genes: k141_241_130

58. Laminoribiose transport via ABC-transporter
   ATP [cytosol] + H2O [cytosol] + Laminaribiose [extracellular space] → ADP [cytosol] + H+ [cytosol] + Laminaribiose [cytosol] + Phosphate [cytosol]

59. Malate HNa lactate antiporter
   2 H+ [extracellular space] + L-Lactate [cytosol] + L-Malate [extracellular space] + Sodium [cytosol] → 2 H+ [cytosol] + L-Lactate [extracellular space] + L-Malate [cytosol] + Sodium [extracellular space]
   Genes: k141_140_95 or k141_140_96

60. L malate reversible transport via proton symport
   H+ [extracellular space] + L-Malate [extracellular space] → H+ [cytosol] + L-Malate [cytosol]
   Genes: k141_262_133

61. Namalate symporter
   L-Malate [extracellular space] + Sodium [extracellular space] → L-Malate [cytosol] + Sodium [cytosol]
   Genes: k141_241_89

62. Mannobiose transport via ABC transporter
   ATP [cytosol] + H2O [cytosol] + Mannobiose (beta-1,4) [extracellular space] → ADP [cytosol] + H+ [cytosol] + Mannobiose (beta-1,4) [cytosol] + Phosphate [cytosol]
   Genes: k141_274_40

63. Mannotriose transport via ABC transporter
   ATP [cytosol] + H2O [cytosol] + Mannotriose (beta-1,4) [extracellular space] → ADP [cytosol] + H+ [cytosol] + Mannotriose (beta-1,4) [cytosol] + Phosphate [cytosol]
   Genes: k141_274_40

64. Mannotetraose transport via ABC transporter
   ATP [cytosol] + H2O [cytosol] + Mannotetraose [extracellular space] → ADP [cytosol] + H+ [cytosol] + Mannotetraose [cytosol] + Phosphate [cytosol]
   Genes: k141_274_40

65. L methionine R oxide transport via ABC system
   ATP [cytosol] + H2O [cytosol] + L methionine R oxide [extracellular space] → ADP [cytosol] + H+ [cytosol] + L methionine R oxide [cytosol] + Phosphate [cytosol]
   Genes: k141_262_45 or k141_98_139

66. L methionine S oxide transport via ABC system
   ATP [cytosol] + H2O [cytosol] + L Methionine S oxide [extracellular space] → ADP [cytosol] + H+ [cytosol] + L Methionine S oxide [cytosol] + Phosphate [cytosol]
   Genes: k141_262_45 or k141_98_139

67. L-methionine transport via ABC system
   ATP [cytosol] + H2O [cytosol] + L-Methionine [extracellular space] → ADP [cytosol] + H+ [cytosol] + L-Methionine [cytosol] + Phosphate [cytosol]
   Genes: k141_101_17 or k141_141_48 or k141_145_242 or k141_262_120 or k141_262_45 or k141_274_40 or k141_98_139

68. Na+/fumarate symporter
   Fumarate [extracellular space] + Sodium [extracellular space] → Fumarate [cytosol] + Sodium [cytosol]
   Genes: k141_241_89

69. Methanesulfonate transport via ABC system
   ATP [cytosol] + H2O [cytosol] + Methanesulfonate [extracellular space] → ADP [cytosol] + H+ [cytosol] + Methanesulfonate [cytosol] + Phosphate [cytosol]
   Genes: k141_283_74

70. NADH: quinone oxidoreductas, NQR-type
   4 H+ [cytosol] + Sodium [cytosol] + NADH [cytosol] + Ubiquinone-8 [cytosol] → 3 H+ [periplasm] + Sodium [periplasm] + NAD+ [cytosol] + Ubiquinol-8 [cytosol]
   Genes: k141_1_222 and k141_1_223 and k141_1_225 and k141_1_226 and k141_1_227

71. Potassium/sodium symport system (periplasm)
   Potassium [periplasm] + Sodium [periplasm] → Potassium [cytosol] + Sodium [cytosol]
   Genes: k141_1_517

72. Potassium transport via uniport (facilitated diffusion)
   Potassium [extracellular space] ⇌ Potassium [cytosol]
   Genes: k141_140_31

73. NAKtr
   Potassium [cytosol] + Sodium [extracellular space] → Potassium [extracellular space] + Sodium [cytosol]
   Genes: k141_145_236

74. Potassium ABC transporter, EC 3.6.3.10, 3.6.3.12
   ATP [cytosol] + H2O [cytosol] + Potassium [extracellular space] → ADP [cytosol] + H+ [cytosol] + Potassium [cytosol] + Phosphate [cytosol]
   Genes: k141_1_500 or k141_98_16 or k141_98_17 or (k141_98_16 and k141_98_17)

75. Sodium proton antiporter (H:NA is 2)
   2 H+ [extracellular space] + Sodium [cytosol] → 2 H+ [cytosol] + Sodium [extracellular space]
   Genes: (k141_140_96 and k141_83_78) or (k141_241_55 and k141_83_78)

76. Octadecenoate transport via proton symport
   H+ [periplasm] + Octadecenoate (n-C18:1) [periplasm] → H+ [cytosol] + Octadecenoate (n-C18:1) [cytosol]

77. OXAt_1
   Oxalate [extracellular space] ⇌ Oxalate [cytosol]

78. PIMEtr
   Pimelate [extracellular space] → Pimelate [cytosol]

79. Phosphate transport via ABC system, EC 3.6.3.27
   ATP [cytosol] + H2O [cytosol] + Phosphate [extracellular space] → ADP [cytosol] + H+ [cytosol] + 2 Phosphate [cytosol]
   Genes: k141_138_11 or k141_274_21 or k141_274_22 or k141_274_23 or (k141_274_21 and k141_274_22) or (k141_274_21 and k141_274_23) or (k141_274_21 and k141_274_22 and k141_274_23) or (k141_138_11 and k141_274_21 and k141_274_22 and k141_274_23)

80. Phosphate transport in/out via three Na+ symporter
   3 Sodium [extracellular space] + Phosphate [extracellular space] → 3 Sodium [cytosol] + Phosphate [cytosol]
   Genes: k141_110_6

81. Inorganic diphosphatase (sodium translocation)
   H2O [cytosol] + Sodium [cytosol] + Diphosphate [cytosol] → H+ [cytosol] + Sodium [extracellular space] + 2 Phosphate [cytosol]
   Genes: k141_98_223

82. Propanoyl phosphate transport (transport mechanism unknown - evidence from biolog data)
   Propanoyl phosphate [extracellular space] ⇌ Propanoyl phosphate [cytosol]

83. Diphosphate transport in via ABC system
   ATP [cytosol] + H2O [cytosol] + Diphosphate [extracellular space] → ADP [cytosol] + H+ [cytosol] + Phosphate [cytosol] + Diphosphate [cytosol]
   Genes: k141_138_11 and k141_274_21 and k141_274_22 and k141_274_23

84. L-proline transport via ABC system
   ATP [cytosol] + H2O [cytosol] + L-Proline [extracellular space] → ADP [cytosol] + H+ [cytosol] + Phosphate [cytosol] + L-Proline [cytosol]
   Genes: k141_141_48 or k141_262_120 or k141_274_40 or (k141_262_7 and k141_79_11) or (k141_79_11 and k141_88_113) or (k141_88_113 and k141_88_114) or (k141_88_113 and k141_88_114 and k141_88_115)

85. Putrescine transport via ABC system, EC 3.6.3.31
   ATP [cytosol] + H2O [cytosol] + Putrescine [extracellular space] → ADP [cytosol] + H+ [cytosol] + Phosphate [cytosol] + Putrescine [cytosol]
   Genes: k141_101_28 or (k141_101_25 and k141_101_26 and k141_101_28) or (k141_101_26 and k141_101_27 and k141_101_28) or (k141_101_25 and k141_101_26 and k141_101_27 and k141_101_28)

86. Raffinose transport in via proton symport
   H+ [extracellular space] + Raffinose [extracellular space] → H+ [cytosol] + Raffinose [cytosol]

87. Riboflavin transport in via proton symport
   H+ [extracellular space] + Riboflavin C17H20N4O6 [extracellular space] → H+ [cytosol] + Riboflavin C17H20N4O6 [cytosol]
   Genes: k141_193_3

88. SALCt
   Salicylate [extracellular space] ⇌ Salicylate [cytosol]

89. L-serine transport via ABC system (periplasm)
   ATP [cytosol] + H2O [cytosol] + L-Serine [periplasm] → ADP [cytosol] + H+ [cytosol] + Phosphate [cytosol] + L-Serine [cytosol]
   Genes: k141_274_43

90. SKMt2
   H+ [extracellular space] + Shikimate [extracellular space] → H+ [cytosol] + Shikimate [cytosol]

91. Siderophore Mediated Iron Acquisition: Staphyloferrin A transport via ABC
   ATP [cytosol] + H2O [cytosol] + Iron bound extracellular staphyloferrin B [extracellular space] → ADP [cytosol] + Fe2+ [cytosol] + H+ [cytosol] + Phosphate [cytosol] + Staphyloferrin B [cytosol]
   Genes: k141_1_343

92. STFRNBt
   Staphyloferrin B [cytosol] → Staphyloferrin B [extracellular space]

93. Siderophore Mediated Iron Acquisition: Staphyloferrin B transport via ABC
   ATP [cytosol] + H2O [cytosol] + Iron bound extracellular staphyloferrin A [extracellular space] → ADP [cytosol] + Fe2+ [cytosol] + H+ [cytosol] + Phosphate [cytosol] + Staphyloferrin A [cytosol]
   Genes: k141_1_343

94. Siderophore Mediated Iron Acquisition: Staphyloferrin A export
   ATP [cytosol] + H2O [cytosol] + Staphyloferrin A [cytosol] → ADP [cytosol] + H+ [cytosol] + Phosphate [cytosol] + Staphyloferrin A [extracellular space]
   Genes: k141_1_343

95. Sulfate transport in via proton symport
   H+ [extracellular space] + Sulfate [extracellular space] → H+ [cytosol] + Sulfate [cytosol]
   Genes: k141_110_132 or k141_98_142

96. Spermidine transport via ABC system, EC 3.6.3.31
   ATP [cytosol] + H2O [cytosol] + Spermidine [extracellular space] → ADP [cytosol] + H+ [cytosol] + Phosphate [cytosol] + Spermidine [cytosol]
   Genes: k141_101_26 or k141_101_28 or (k141_101_25 and k141_101_26 and k141_101_28) or (k141_101_26 and k141_101_27 and k141_101_28) or (k141_101_25 and k141_101_26 and k141_101_27 and k141_101_28)

97. Sucrose ABC transporter (periplasm)
   ATP [cytosol] + H2O [cytosol] + Sucrose [periplasm] → ADP [cytosol] + H+ [cytosol] + Phosphate [cytosol] + Sucrose [cytosol]
   Genes: k141_88_113

98. Sulfate transport via ABC system, EC 3.6.3.25
   ATP [cytosol] + H2O [cytosol] + Sulfate [extracellular space] → ADP [cytosol] + H+ [cytosol] + Phosphate [cytosol] + Sulfate [cytosol]
   Genes: k141_103_55 or k141_110_132 or k141_145_14 or k141_282_12 or (k141_98_139 and k141_98_142)

99. Sulfur diffusion
   Sulfur [extracellular space] ⇌ Sulfur [cytosol]
   Genes: none (spontaneous)

100. D-tartrate transport (transport mechanism unknown - evidence from biolog data)
   D-tartrate [extracellular space] ⇌ D-tartrate [cytosol]

101. Taurine transport via ABC system, EC 3.6.3.36
   ATP [cytosol] + H2O [cytosol] + Taurine [extracellular space] → ADP [cytosol] + H+ [cytosol] + Phosphate [cytosol] + Taurine [cytosol]
   Genes: k141_274_40 or k141_283_74 or (k141_282_11 and k141_282_12)

102. Thymidine transport in via proton symport
   H+ [extracellular space] + Thymidine [extracellular space] → H+ [cytosol] + Thymidine [cytosol]
   Genes: k141_99_30

103. Thiamine transport via ABC system
   ATP [cytosol] + H2O [cytosol] + Thiamin [extracellular space] → ADP [cytosol] + H+ [cytosol] + Phosphate [cytosol] + Thiamin [cytosol]
   Genes: k141_221_23

104. Thiosulfate transport via ABC system, EC 3.6.3.25
   ATP [cytosol] + H2O [cytosol] + Thiosulfate [extracellular space] → ADP [cytosol] + H+ [cytosol] + Phosphate [cytosol] + Thiosulfate [cytosol]
   Genes: k141_103_55 or k141_282_12 or (k141_98_139 and k141_98_142)

105. Tetradecanoate transport via proton symport
   H+ [periplasm] + Tetradecanoate (n-C14:0) [periplasm] → H+ [cytosol] + Tetradecanoate (n-C14:0) [cytosol]

106. Urate permease
   H+ [extracellular space] + Urate [extracellular space] → H+ [cytosol] + Urate [cytosol]
   Genes: k141_193_81

107. Uracil transport in via proton symport
   H+ [extracellular space] + Uracil [extracellular space] → H+ [cytosol] + Uracil [cytosol]
   Genes: k141_193_81

108. L-valine transport via ABC system
   ATP [cytosol] + H2O [cytosol] + L-Valine [extracellular space] → ADP [cytosol] + H+ [cytosol] + Phosphate [cytosol] + L-Valine [cytosol]
   Genes: k141_141_48 or k141_262_120 or k141_274_40 or k141_274_43

109. L valine reversible transport via proton symport
   H+ [extracellular space] + L-Valine [extracellular space] → H+ [cytosol] + L-Valine [cytosol]
   Genes: k141_1_266

110. Xanthine transport in via proton symport
   H+ [extracellular space] + Xanthine [extracellular space] → H+ [cytosol] + Xanthine [cytosol]
   Genes: k141_193_81

111. Xylotriose ABC transport
   ATP [cytosol] + H2O [cytosol] + Xylotriose [extracellular space] → ADP [cytosol] + H+ [cytosol] + Phosphate [cytosol] + Xylotriose [cytosol]
   Genes: k141_141_34

112. Oligo-xylan ABC transport
   ATP [cytosol] + H2O [cytosol] + Xylan (4 backbone units, 1 glcur side chain) [extracellular space] → ADP [cytosol] + H+ [cytosol] + Phosphate [cytosol] + Xylan (4 backbone units, 1 glcur side chain) [cytosol]
   Genes: k141_141_34

113. Xylobiose ABC transport
   ATP [cytosol] + H2O [cytosol] + Xylobiose [extracellular space] → ADP [cytosol] + H+ [cytosol] + Phosphate [cytosol] + Xylobiose [cytosol]
   Genes: k141_141_34

114. D-xylose transport via ABC system
   ATP [cytosol] + H2O [cytosol] + D-Xylose [extracellular space] → ADP [cytosol] + H+ [cytosol] + Phosphate [cytosol] + D-Xylose [cytosol]
   Genes: k141_141_34 or k141_283_147

115. D-xylose transport in via proton symport
   H+ [extracellular space] + D-Xylose [extracellular space] → H+ [cytosol] + D-Xylose [cytosol]
   Genes: k141_1_513

116. Zinc transport via ABC system, EC 3.6.3.5
   ATP [cytosol] + H2O [cytosol] + Zinc [extracellular space] → ADP [cytosol] + H+ [cytosol] + Phosphate [cytosol] + Zinc [cytosol]
   Genes: k141_110_83 or k141_263_28 or (k141_110_12 and k141_110_83) or (k141_110_12 and k141_110_83 and k141_110_84)

117. Facilitated diffusion
   Folate [extracellular space] → Folate [cytosol]
   Genes: k141_193_3

118. Acetoin transport via ABC system
   R Acetoin [extracellular space] + ATP [cytosol] + H2O [cytosol] → R Acetoin [cytosol] + ADP [cytosol] + H+ [cytosol] + Phosphate [cytosol]
   Genes: k141_262_120 or (k141_101_17 and k141_283_148)

119. Acetoin efflux  via ABC system
   R Acetoin [cytosol] + ATP [cytosol] + H2O [cytosol] → R Acetoin [extracellular space] + ADP [cytosol] + H+ [cytosol] + Phosphate [cytosol]
   Genes: k141_101_17 and k141_283_148

120. Choline transport via ABC system
   ATP [cytosol] + Choline [extracellular space] + H2O [cytosol] → ADP [cytosol] + Choline [cytosol] + H+ [cytosol] + Phosphate [cytosol]
   Genes: k141_88_113 or k141_98_139 or (k141_262_7 and k141_79_11) or (k141_79_11 and k141_88_113) or (k141_282_12 and k141_88_113 and k141_88_114)

121. T00114b
   ATP [cytosol] + Choline [cytosol] + H2O [cytosol] → ADP [cytosol] + Choline [extracellular space] + H+ [cytosol] + Phosphate [cytosol]
   Genes: k141_262_7 and k141_79_11

122. Cobalt (Co+2) transport via diffusion (extracellular to cytoplasm)
   Co2+ [cytosol] ⇌ Co2+ [extracellular space]
   Genes: k141_1_218 or k141_241_112 or k141_283_43

123. Cobalt transport via ABC system
   ATP [cytosol] + Co2+ [extracellular space] + H2O [cytosol] → ADP [cytosol] + Co2+ [cytosol] + H+ [cytosol] + Phosphate [cytosol]
   Genes: k141_193_110 or k141_274_40

124. Copper transport via ABC system, EC 3.6.3.4
   ATP [cytosol] + Copper [extracellular space] + H2O [cytosol] → ADP [cytosol] + Copper [cytosol] + H+ [cytosol] + Phosphate [cytosol]
   Genes: k141_1_451

125. Copper export via ATPase, EC 3.6.3.4
   ATP [cytosol] + Copper [cytosol] + H2O [cytosol] → ADP [cytosol] + Copper [extracellular space] + H+ [cytosol] + Phosphate [cytosol]
   Genes: k141_1_451

126. D-methionine transport via ABC system
   ATP [cytosol] + H2O [cytosol] + D-Methionine [extracellular space] → ADP [cytosol] + H+ [cytosol] + D-Methionine [cytosol] + Phosphate [cytosol]
   Genes: k141_101_17 or k141_145_242 or k141_262_45 or k141_88_113 or k141_98_139 or (k141_1_44 and k141_79_11)

127. Methionine antiporter
   H+ [extracellular space] + D-Methionine [cytosol] → H+ [cytosol] + D-Methionine [extracellular space]
   Genes: k141_241_55

128. Magnesium transport via ABC system, EC 3.6.3.2
   ATP [cytosol] + H2O [cytosol] + Magnesium [extracellular space] → ADP [cytosol] + H+ [cytosol] + Magnesium [cytosol] + Phosphate [cytosol]
   Genes: k141_241_112

129. Magnesium transport in/out via permease (no H+)
   Magnesium [cytosol] ⇌ Magnesium [extracellular space]
   Genes: k141_138_4 or k141_1_218 or k141_241_112 or k141_283_43 or k141_98_144

130. Manganese transport via ABC system, EC 3.6.3.35
   ATP [cytosol] + H2O [cytosol] + Manganese [extracellular space] → ADP [cytosol] + H+ [cytosol] + Manganese [cytosol] + Phosphate [cytosol]
   Genes: k141_110_83 or k141_1_440 or (k141_110_12 and k141_110_83)

131. Mn2t
   2 H+ [extracellular space] + Manganese [cytosol] → 2 H+ [cytosol] + Manganese [extracellular space]
   Genes: k141_282_29

132. Manganese transport in via proton symport
   H+ [extracellular space] + Manganese [extracellular space] → H+ [cytosol] + Manganese [cytosol]
   Genes: k141_282_29

133. Molybdate transport via ABC system, EC 3.6.3.29
   ATP [cytosol] + H2O [cytosol] + Molybdate [extracellular space] → ADP [cytosol] + H+ [cytosol] + Molybdate [cytosol] + Phosphate [cytosol]
   Genes: k141_103_55 or k141_120_33 or k141_282_12

134. T06232b, EC 3.6.3.29
   ATP [cytosol] + H2O [cytosol] + Molybdate [cytosol] → ADP [cytosol] + H+ [cytosol] + Molybdate [extracellular space] + Phosphate [cytosol]
   Genes: k141_103_55

135. Nickel transport via ABC system, EC 3.6.3.24
   ATP [cytosol] + H2O [cytosol] + Nickel [extracellular space] → ADP [cytosol] + H+ [cytosol] + Nickel [cytosol] + Phosphate [cytosol]
   Genes: k141_145_242 or k141_193_3

136. Nickel transport in/out via permease(noH+)
   Nickel [cytosol] ⇌ Nickel [extracellular space]
   Genes: k141_283_43

137. D-ribose transport via ABC system, EC 3.6.3.17
   ATP [cytosol] + H2O [cytosol] + D-Ribose [extracellular space] → ADP [cytosol] + H+ [cytosol] + Phosphate [cytosol] + D-Ribose [cytosol]
   Genes: k141_141_34 or k141_145_24 or k141_193_3 or k141_283_147

138. D ribose transport out via ABC system
   ATP [cytosol] + H2O [cytosol] + D-Ribose [cytosol] → ADP [cytosol] + H+ [cytosol] + Phosphate [cytosol] + D-Ribose [extracellular space]
   Genes: k141_141_34

Subsystem: Transport